A KEGG organism pathway
Organism: Thermoanaerobacterium saccharolyticum (Prokaryotes > Bacteria > Clostridia > Thermoanaerobacterium) (part 4 of 5)
Genes are placed on KEGG's reference pathway by orthology. The organism may not use every step.

Further reactions
- 3'-Phosphoadenylyl sulfate <=> Sulfite. Thioredoxin + 3'-Phosphoadenylyl sulfate <=> Thioredoxin disulfide + Sulfite + Adenosine 3',5'-bisphosphate (R02021, EC 1.8.4.8). Catalysed by phosphoadenosine phosphosulfate reductase: Tsac_1665.
- Sulfite <=> Hydrogen sulfide. Hydrogen sulfide + 3 NADP+ + 3 H2O <=> Sulfite + 3 NADPH + 3 H+ (R00858, EC 1.8.1.2). Catalysed by anaerobic sulfite reductase subunit C: Tsac_0704, Tsac_1655; anaerobic sulfite reductase subunit A: Tsac_0706; anaerobic sulfite reductase subunit B: Tsac_0705.
- UDP-alpha-D-galactose <=> UDP-glucose. UDP-glucose <=> UDP-alpha-D-galactose (R00291, EC 5.1.3.2). Catalysed by UDP-glucose 4-epimerase: Tsac_0599, Tsac_1296.
- 1-Acyl-sn-glycerol 3-phosphate <=> Phosphatidate. Phosphatidate + CoA <=> 1-Acyl-sn-glycerol 3-phosphate + Acyl-CoA (R02241, EC 2.3.1.51). Catalysed by 1-acyl-sn-glycerol-3-phosphate acyltransferase: Tsac_1068, Tsac_1876.
- (S)-1-Pyrroline-5-carboxylate <=> L-Proline. L-Proline + NAD+ <=> (S)-1-Pyrroline-5-carboxylate + NADH + H+ (R01248, EC 1.5.1.2). Catalysed by pyrroline-5-carboxylate reductase: Tsac_1865.
- Sedoheptulose 7-phosphate <=> D-glycero-alpha-D-manno-Heptose 7-phosphate (R09769, EC 5.3.1.28). Catalysed by D-sedoheptulose 7-phosphate isomerase: Tsac_0265.
- Digalacturonate <=> D-Galacturonate. Digalacturonate + H2O <=> 2 D-Galacturonate (R07413, EC 3.2.1.67). Catalysed by galacturan 1,4-alpha-galacturonidase: Tsac_0200.
- Phosphatidate <=> CDP-diacylglycerol. CTP + Phosphatidate <=> Diphosphate + CDP-diacylglycerol (R01799, EC 2.7.7.41). Catalysed by phosphatidate cytidylyltransferase: Tsac_1817.
- L-Arogenate <=> L-Phenylalanine. L-Arogenate <=> L-Phenylalanine + H2O + CO2 (R00691, EC 4.2.1.51). Catalysed by prephenate dehydratase: Tsac_1617.
- UDP-N-acetyl-alpha-D-glucosamine <=> UDP-N-acetyl-D-mannosamine (R00420, EC 5.1.3.14). Catalysed by UDP-N-acetylglucosamine 2-epimerase (non-hydrolysing): Tsac_0313.
- Hexadecanoic acid <=> Palmitoyl-CoA. ATP + Hexadecanoic acid + CoA <=> AMP + Palmitoyl-CoA + Diphosphate (R01280, EC 6.2.1.3). Catalysed by long-chain-fatty-acid---CoA ligase: Tsac_1256.
- D-Ribose 5-phosphate <=> 5-Phospho-alpha-D-ribose 1-diphosphate. ATP + D-Ribose 5-phosphate <=> AMP + 5-Phospho-alpha-D-ribose 1-diphosphate (R01049, EC 2.7.6.1). Catalysed by ribose-phosphate pyrophosphokinase: Tsac_0736.
- D-Ribose 5-phosphate + D-Glyceraldehyde 3-phosphate + L-Glutamine <=> Pyridoxal phosphate. D-Ribose 5-phosphate + D-Glyceraldehyde 3-phosphate + L-Glutamine <=> Pyridoxal phosphate + L-Glutamate + 3 H2O + Orthophosphate (R10089, EC 4.3.3.6). Catalysed by pyridoxal 5'-phosphate synthase pdxS subunit: Tsac_1434; pyridoxal 5'-phosphate synthase pdxT subunit: Tsac_1435.
- 2-Oxoadipate <=> Glutaryl-CoA. 2-Oxoadipate + CoA + NAD+ <=> Glutaryl-CoA + CO2 + NADH + H+ (R01933, EC 1.2.1.-). Catalysed by dihydrolipoyl dehydrogenase: Tsac_2347.
- 4,4'-Diaponeurosporenic acid <=> Glucosyl-4,4'-diaponeurosporenoate (R07655, EC 2.4.1.-). Catalysed by 4,4'-diaponeurosporenoate glycosyltransferase: Tsac_1197.
- Malonyl-[acyl-carrier protein] + Hexadecanoyl-[acp] <=> 3-Oxostearoyl-[acp]. Hexadecanoyl-[acp] + Malonyl-[acyl-carrier protein] <=> 3-Oxostearoyl-[acp] + Acyl-carrier protein + CO2 (R07762, EC 2.3.1.179). Catalysed by 3-oxoacyl-[acyl-carrier-protein] synthase II: Tsac_1755.
- 3-Oxostearoyl-[acp] <=> (3R)-3-Hydroxyoctadecanoyl-[acyl-carrier protein]. 3-Oxostearoyl-[acp] + NADPH + H+ <=> (3R)-3-Hydroxyoctadecanoyl-[acyl-carrier protein] + NADP+ (R07763, EC 1.1.1.100). Catalysed by 3-oxoacyl-[acyl-carrier protein] reductase: Tsac_0623, Tsac_1753.
- (3R)-3-Hydroxyoctadecanoyl-[acyl-carrier protein] <=> (2E)-Octadecenoyl-[acp]. (3R)-3-Hydroxyoctadecanoyl-[acyl-carrier protein] <=> (2E)-Octadecenoyl-[acp] + H2O (R07764, EC 2.3.1.-, 4.2.1.-). Catalysed by 3-hydroxyacyl-[acyl-carrier-protein] dehydratase: Tsac_0293.
- (2E)-Octadecenoyl-[acp] <=> Octadecanoyl-[acyl-carrier protein]. (2E)-Octadecenoyl-[acp] + NADH + H+ <=> Octadecanoyl-[acyl-carrier protein] + NAD+ (R07765, EC 1.3.1.9). Catalysed by enoyl-[acyl-carrier protein] reductase II: Tsac_1751.
- Octanoic acid <=> [Lipoyl-carrier protein E2]-N6-octanoyl-L-lysine. ATP + Octanoic acid + Lipoyl-carrier protein E2 <=> [Lipoyl-carrier protein E2]-N6-octanoyl-L-lysine + AMP + Diphosphate (R12429, EC 6.3.1.20). Catalysed by lipoate---protein ligase: Tsac_2348.
- Retinol <=> Retinal. Retinol + NAD+ <=> Retinal + NADH + H+ (R02124, EC 1.1.1.1). Catalysed by alcohol dehydrogenase: Tsac_1049.
- CoA <=> Acyl-carrier protein. CoA + Apo-[acyl-carrier protein] <=> Adenosine 3',5'-bisphosphate + Acyl-carrier protein (R01625, EC 2.7.8.-). Catalysed by 4'-phosphopantetheinyl transferase: Tsac_1386.
- 3-Oxopropanoate <=> beta-Alanine. beta-Alanine + 2-Oxoglutarate <=> 3-Oxopropanoate + L-Glutamate (R00908, EC 2.6.1.120). Catalysed by beta-alanine---2-oxoglutarate transaminase: Tsac_2220.
- Propanoyl-CoA <=> Propanoyl phosphate. Propanoyl-CoA + Orthophosphate <=> Propanoyl phosphate + CoA (R00921, EC 2.3.1.8). Catalysed by phosphate acetyltransferase: Tsac_1744; putative phosphotransacetylase: Tsac_0213.
- Fumarate <=> L-Aspartate. L-Aspartate <=> Fumarate + Ammonia (R00490, EC 4.3.1.1). Catalysed by aspartate ammonia-lyase: Tsac_0815.
- L-Glutamate <=> L-Glutamine. L-Glutamine + H2O <=> L-Glutamate + Ammonia (R00256, EC 6.3.5.5). Catalysed by carbamoyl-phosphate synthase large subunit: Tsac_0807; carbamoyl-phosphate synthase small subunit: Tsac_0806.
- L-Glutamate <=> D-Glutamate (R00260, EC 5.1.1.3). Catalysed by glutamate racemase: Tsac_2576.
- 2-Oxoglutarate <=> L-Glutamate. 2 L-Glutamate + NADP+ <=> L-Glutamine + 2-Oxoglutarate + NADPH + H+ (R00114, EC 1.4.1.13). Catalysed by glutamate synthase (NADPH) small chain: Tsac_2085.
- 2-Oxoglutarate <=> L-Glutamate. L-Glutamate + NAD+ + H2O <=> 2-Oxoglutarate + Ammonia + NADH + H+ (R00243, EC 1.4.1.2). Catalysed by glutamate dehydrogenase: Tsac_2172.
- (4R)-4-Hydroxy-2-oxoglutarate <=> L-erythro-4-Hydroxyglutamate. L-erythro-4-Hydroxyglutamate + 2-Oxoglutarate <=> (4R)-4-Hydroxy-2-oxoglutarate + L-Glutamate (R05052, EC 2.6.1.1). Catalysed by aspartate aminotransferase: Tsac_1857, Tsac_2159.
- Glycine <=> L-Threonine. L-Threonine <=> Glycine + Acetaldehyde (R00751, EC 4.1.2.48). Catalysed by threonine aldolase: Tsac_0783.
- Ammonia <=> Hydroxylamine. Ammonia + NAD+ + H2O <=> Hydroxylamine + NADH + H+ (R00143, EC 1.7.99.1). Catalysed by hydroxylamine reductase: Tsac_0418.
- Ammonia <=> Carbamoyl phosphate. ATP + Ammonia + HCO3- <=> ADP + Carbamoyl phosphate + H2O (R00150, EC 2.7.2.2). Catalysed by carbamate kinase: Tsac_0770, Tsac_2625.
- (S)-Lactate <=> (R)-Lactate (R01450, EC 5.1.2.1). Catalysed by lactate racemase: Tsac_0232.
- Acetyl phosphate <=> Acetate. Acetyl phosphate + H2O <=> Acetate + Orthophosphate (R00317, EC 3.6.1.7). Catalysed by acylphosphatase: Tsac_2489.
- Pyruvate <=> Acetyl-CoA. Acetyl-CoA + Formate <=> CoA + Pyruvate (R00212, EC 2.3.1.54). Catalysed by formate C-acetyltransferase: Tsac_0628.
- Pyruvate <=> (S)-Lactate. (S)-Lactate + NAD+ <=> Pyruvate + NADH + H+ (R00703, EC 1.1.1.27). Catalysed by L-lactate dehydrogenase: Tsac_0179.
- L-Cysteate <=> 3-Sulfopyruvate. L-Cysteate + 2-Oxoglutarate <=> 3-Sulfopyruvate + L-Glutamate (R02433, EC 2.6.1.1). Catalysed by aspartate aminotransferase: Tsac_1857, Tsac_2159.
- D-Alanine <=> D-Alanyl-D-alanine. ATP + 2 D-Alanine <=> ADP + Orthophosphate + D-Alanyl-D-alanine (R01150, EC 6.3.2.4). Catalysed by D-alanine-D-alanine ligase: Tsac_0772.
- 3-Sulfinylpyruvate <=> 3-Sulfino-L-alanine. 3-Sulfino-L-alanine + 2-Oxoglutarate <=> 3-Sulfinylpyruvate + L-Glutamate (R02619, EC 2.6.1.1). Catalysed by aspartate aminotransferase: Tsac_1857, Tsac_2159.
- L-Cysteine + [Enzyme]-cysteine <=> [Enzyme]-S-sulfanylcysteine. [Enzyme]-cysteine + L-Cysteine <=> [Enzyme]-S-sulfanylcysteine + L-Alanine (R07460, EC 2.8.1.7). Catalysed by cysteine desulfurase: Tsac_1554, Tsac_1989.
- Mercaptopyruvate <=> L-Cysteine. L-Cysteine + 2-Oxoglutarate <=> Mercaptopyruvate + Glutamate (R00896, EC 2.6.1.1). Catalysed by aspartate aminotransferase: Tsac_1857, Tsac_2159.
- Phosphoenolpyruvate <=> Pyruvate. Nucleoside triphosphate + Pyruvate <=> NDP + Phosphoenolpyruvate (R02320, EC 2.7.1.40). Catalysed by pyruvate kinase: Tsac_1363.
- Oxaloacetate <=> L-Aspartate. L-Aspartate + H2O + Oxygen <=> Oxaloacetate + Ammonia + Hydrogen peroxide (R00357, EC 1.4.3.16). Catalysed by L-aspartate oxidase: Tsac_1150.
- Oxaloacetate <=> Pyruvate. Oxaloacetate + 2 Sodium cation <=> Pyruvate + CO2 + 2 Sodium cation (R12212, EC 7.2.4.2). Catalysed by oxaloacetate decarboxylase (Na+ extruding) subunit alpha: Tsac_1885; carboxybiotin decarboxylase: Tsac_2164.
- L-Threonine O-3-phosphate <=> D-1-Aminopropan-2-ol O-phosphate. L-Threonine O-3-phosphate <=> D-1-Aminopropan-2-ol O-phosphate + CO2 (R06530, EC 4.1.1.81). Catalysed by threonine-phosphate decarboxylase: Tsac_0060.
- 2-Oxoglutarate <=> Succinyl-CoA. 2-Oxoglutarate + CoA + NAD+ <=> Succinyl-CoA + CO2 + NADH + H+ (R08549, EC 1.2.1.105). Catalysed by dihydrolipoyl dehydrogenase: Tsac_2347.
- Phenylpyruvate <=> 2-Hydroxy-3-phenylpropenoate (R01378, EC 5.3.2.1). Catalysed by phenylpyruvate tautomerase: Tsac_1471.
- 2-Phenylacetamide <=> Phenylacetic acid. 2-Phenylacetamide + H2O <=> Phenylacetic acid + Ammonia (R02540, EC 3.5.1.4). Catalysed by amidase: Tsac_2260.
- 3-(4-Hydroxyphenyl)pyruvate <=> 2-Hydroxy-3-(4-hydroxyphenyl)propenoate (R03342, EC 5.3.2.1). Catalysed by phenylpyruvate tautomerase: Tsac_1471.
- (S)-4-Hydroxymandelate <=> 4-Hydroxyphenylglyoxylate. (S)-4-Hydroxymandelate + Oxygen <=> 4-Hydroxyphenylglyoxylate + Hydrogen peroxide (R06633, EC 1.1.3.46). Catalysed by 4-hydroxymandelate oxidase: Tsac_2535.
- Mandelonitrile <=> Prunasin. Prunasin + H2O <=> Mandelonitrile + D-Glucose (R02558, EC 3.2.1.21). Catalysed by beta-glucosidase: Tsac_0339, Tsac_2208.
- Prunasin <=> Amygdalin. Prunasin + D-Glucose <=> Amygdalin + H2O (R02985, EC 3.2.1.21). Catalysed by beta-glucosidase: Tsac_0339, Tsac_2208.
- Quercetin <=> Isoquercitrin. Isoquercitrin + H2O <=> Quercetin + beta-D-Glucose (R13065, EC 3.2.1.21). Catalysed by beta-glucosidase: Tsac_0339, Tsac_2208.
- Glycerone phosphate <=> Methylglyoxal. Glycerone phosphate <=> Methylglyoxal + Orthophosphate (R01016, EC 4.2.3.3). Catalysed by methylglyoxal synthase: Tsac_2114.
- D-Ribulose 5-phosphate <=> D-Ribulose. ATP + D-Ribulose <=> ADP + D-Ribulose 5-phosphate (R01526, EC 2.7.1.16). Catalysed by L-ribulokinase: Tsac_1284.
- GTP <=> Guanosine 3'-diphosphate 5'-triphosphate. ATP + GTP <=> AMP + Guanosine 3'-diphosphate 5'-triphosphate (R00429, EC 2.7.6.5). Catalysed by GTP diphosphokinase / guanosine-3',5'-bis(diphosphate) 3'-diphosphatase: Tsac_1696.
- Guanosine 3'-diphosphate 5'-triphosphate <=> Guanosine 3',5'-bis(diphosphate). Guanosine 3'-diphosphate 5'-triphosphate + H2O <=> Guanosine 3',5'-bis(diphosphate) + Orthophosphate (R03409, EC 3.6.1.11, 3.6.1.40). Catalysed by exopolyphosphatase / guanosine-5'-triphosphate,3'-diphosphate pyrophosphatase: Tsac_0829.
- Guanosine 3',5'-bis(diphosphate) <=> GDP. Guanosine 3',5'-bis(diphosphate) + H2O <=> GDP + Diphosphate (R00336, EC 3.1.7.2). Catalysed by GTP diphosphokinase / guanosine-3',5'-bis(diphosphate) 3'-diphosphatase: Tsac_1696.
- GDP <=> GTP. GTP + Pyruvate <=> GDP + Phosphoenolpyruvate (R00430, EC 2.7.1.40). Catalysed by pyruvate kinase: Tsac_1363.
- Guanine <=> GMP. GMP + Diphosphate <=> Guanine + 5-Phospho-alpha-D-ribose 1-diphosphate (R01229, EC 2.4.2.8). Catalysed by hypoxanthine phosphoribosyltransferase: Tsac_0936.
- Xanthine <=> Xanthosine 5'-phosphate. Xanthosine 5'-phosphate + Diphosphate <=> Xanthine + 5-Phospho-alpha-D-ribose 1-diphosphate (R02142, EC 2.4.2.8). Catalysed by hypoxanthine phosphoribosyltransferase: Tsac_0936.
- Xanthosine 5'-phosphate <=> Xanthosine. Xanthosine 5'-phosphate + H2O <=> Xanthosine + Orthophosphate (R02719, EC 3.1.3.5). Catalysed by 5'/3'-nucleotidase: Tsac_1882; 2',3'-cyclic-nucleotide 2'-phosphodiesterase / 3'-nucleotidase / 5'-nucleotidase: Tsac_0104.
- Xanthosine <=> Xanthine. Xanthosine + Orthophosphate <=> Xanthine + alpha-D-Ribose 1-phosphate (R02297, EC 2.4.2.1). Catalysed by purine-nucleoside phosphorylase: Tsac_2472.
- dGTP <=> dGMP. dGTP + H2O <=> dGMP + Diphosphate (R01855, EC 3.6.1.-). Catalysed by XTP/dITP diphosphohydrolase: Tsac_2550.
- dGTP <=> Deoxyguanosine. dGTP + H2O <=> Deoxyguanosine + Triphosphate (R01856, EC 3.1.5.1). Catalysed by dGTPase: Tsac_2478.
- Deoxyguanosine <=> dGMP. dGMP + H2O <=> Deoxyguanosine + Orthophosphate (R01968, EC 3.1.3.5). Catalysed by 5'/3'-nucleotidase: Tsac_1882; 2',3'-cyclic-nucleotide 2'-phosphodiesterase / 3'-nucleotidase / 5'-nucleotidase: Tsac_0104.
- Deoxyguanosine <=> Guanine. Deoxyguanosine + Orthophosphate <=> Guanine + 2-Deoxy-D-ribose 1-phosphate (R01969, EC 2.4.2.1). Catalysed by purine-nucleoside phosphorylase: Tsac_2472.
- GTP <=> dGTP. GTP + Formate <=> dGTP + CO2 + H2O (R11633, EC 1.1.98.6). Catalysed by ribonucleoside-triphosphate reductase (formate): Tsac_2335.
- Tetrahydrofolate <=> Folinic acid. Folinic acid + L-Glutamate <=> Tetrahydrofolate + N-Formyl-L-glutamate (R03189, EC 2.1.2.5). Catalysed by glutamate formiminotransferase / 5-formyltetrahydrofolate cyclo-ligase: Tsac_0044.
- Folinic acid <=> 5,10-Methenyltetrahydrofolate. ATP + Folinic acid + H+ <=> ADP + Orthophosphate + 5,10-Methenyltetrahydrofolate (R02301, EC 6.3.3.2). Catalysed by glutamate formiminotransferase / 5-formyltetrahydrofolate cyclo-ligase: Tsac_0044.
- Tetrahydrofolate <=> 10-Formyltetrahydrofolate. L-Methionyl-tRNA + 10-Formyltetrahydrofolate <=> Tetrahydrofolate + N-Formylmethionyl-tRNA (R03940, EC 2.1.2.9). Catalysed by methionyl-tRNA formyltransferase: Tsac_1720.
- Tetrahydrofolate <=> 5,10-Methenyltetrahydrofolate. 5'-Phosphoribosylglycinamide + 5,10-Methenyltetrahydrofolate + H2O <=> 5'-Phosphoribosyl-N-formylglycinamide + Tetrahydrofolate (R04326, EC 2.1.2.2). Catalysed by phosphoribosylglycinamide formyltransferase 1: Tsac_2579.
- L-Methionine <=> Methanethiol. O-Acetyl-L-homoserine + Methanethiol <=> L-Methionine + Acetate (R00651, EC 2.5.1.49). Catalysed by O-acetylhomoserine (thiol)-lyase: Tsac_1320, Tsac_1660.
- Adenosine <=> Adenine. Adenosine + Orthophosphate <=> Adenine + alpha-D-Ribose 1-phosphate (R01561, EC 2.4.2.1). Catalysed by purine-nucleoside phosphorylase: Tsac_2472; purine-nucleoside/S-methyl-5'-thioadenosine phosphorylase / adenosine deaminase: Tsac_0289.
- AMP <=> Adenine. AMP + Diphosphate <=> Adenine + 5-Phospho-alpha-D-ribose 1-diphosphate (R00190, EC 2.4.2.7). Catalysed by adenine phosphoribosyltransferase: Tsac_1695.
- dATP <=> dADP. dATP + Pyruvate <=> dADP + Phosphoenolpyruvate (R01138, EC 2.7.1.40). Catalysed by pyruvate kinase: Tsac_1363.
- dADP <=> dAMP. ATP + dAMP <=> ADP + dADP (R01547, EC 2.7.4.3). Catalysed by adenylate kinase: Tsac_1032.
- dAMP <=> Deoxyadenosine. dAMP + H2O <=> Deoxyadenosine + Orthophosphate (R02088, EC 3.1.3.5). Catalysed by 5'/3'-nucleotidase: Tsac_1882; 2',3'-cyclic-nucleotide 2'-phosphodiesterase / 3'-nucleotidase / 5'-nucleotidase: Tsac_0104.
- Deoxyadenosine <=> Adenine. Deoxyadenosine + Orthophosphate <=> Adenine + 2-Deoxy-D-ribose 1-phosphate (R02557, EC 2.4.2.1). Catalysed by purine-nucleoside phosphorylase: Tsac_2472.
- ATP <=> dATP. ATP + Formate <=> dATP + CO2 + H2O (R11634, EC 1.1.98.6). Catalysed by ribonucleoside-triphosphate reductase (formate): Tsac_2335.
- Sulfite <=> Hydrogen sulfide. Sulfite + 3 NADH + 3 H+ <=> Hydrogen sulfide + 3 NAD+ + 3 H2O (R10146). Catalysed by anaerobic sulfite reductase subunit C: Tsac_0704, Tsac_1655; anaerobic sulfite reductase subunit A: Tsac_0706; anaerobic sulfite reductase subunit B: Tsac_0705.
- L-Methionine <=> L-Methionine S-oxide. L-Methionine + Thioredoxin disulfide + H2O <=> L-Methionine S-oxide + Thioredoxin (R02025, EC 1.8.4.14). Catalysed by L-methionine (R)-S-oxide reductase: Tsac_2465.
- Cob(I)yrinate a,c diamide <=> Adenosyl cobyrinate a,c diamide. Cob(I)yrinate a,c diamide + ATP <=> Adenosyl cobyrinate a,c diamide + Triphosphate (R05220, EC 2.5.1.17). Catalysed by cob(I)alamin adenosyltransferase: Tsac_1520.
- 1-(5'-Phosphoribosyl)-5-amino-4-imidazolecarboxamide <=> 5-Amino-4-imidazolecarboxyamide. 1-(5'-Phosphoribosyl)-5-amino-4-imidazolecarboxamide + Diphosphate <=> 5-Amino-4-imidazolecarboxyamide + 5-Phospho-alpha-D-ribose 1-diphosphate (R04378, EC 2.4.2.7). Catalysed by adenine phosphoribosyltransferase: Tsac_1695.
- Hypoxanthine <=> Deoxyinosine. Deoxyinosine + Orthophosphate <=> Hypoxanthine + 2-Deoxy-D-ribose 1-phosphate (R02748, EC 2.4.2.1). Catalysed by purine-nucleoside phosphorylase: Tsac_2472.
- IMP <=> Hypoxanthine. IMP + Diphosphate <=> Hypoxanthine + 5-Phospho-alpha-D-ribose 1-diphosphate (R01132, EC 2.4.2.8). Catalysed by hypoxanthine phosphoribosyltransferase: Tsac_0936.
- Dimethylallyl diphosphate <=> tRNA containing 6-isopentenyladenosine. Dimethylallyl diphosphate + tRNA adenine <=> Diphosphate + tRNA containing 6-isopentenyladenosine (R01122, EC 2.5.1.75). Catalysed by tRNA dimethylallyltransferase: Tsac_1867.
- 3-Methyl-2-oxobutanoic acid <=> L-Valine. L-Valine + H2O + NAD+ <=> 3-Methyl-2-oxobutanoic acid + Ammonia + NADH + H+ (R01434, EC 1.4.1.9). Catalysed by leucine dehydrogenase: Tsac_2182.
- 2-Oxobutanoate <=> Propanoyl-CoA. 2-Oxobutanoate + CoA <=> Propanoyl-CoA + Formate (R06987, EC 2.3.1.54). Catalysed by formate C-acetyltransferase: Tsac_0628.
- (S)-3-Methyl-2-oxopentanoic acid <=> L-Isoleucine. L-Isoleucine + NAD+ + H2O <=> (S)-3-Methyl-2-oxopentanoic acid + Ammonia + NADH + H+ (R02196, EC 1.4.1.9). Catalysed by leucine dehydrogenase: Tsac_2182.
- alpha-D-Glucose <=> D-Fructose (R00878, EC 5.3.1.5). Catalysed by xylose isomerase: Tsac_0277.
- D-Fructose 1-phosphate <=> Glycerone phosphate. D-Fructose 1-phosphate <=> Glycerone phosphate + D-Glyceraldehyde (R02568, EC 4.1.2.13). Catalysed by fructose-bisphosphate aldolase, class II: Tsac_0328.
- D-Fructose 1-phosphate <=> D-Fructose 1,6-bisphosphate. ATP + D-Fructose 1-phosphate <=> ADP + D-Fructose 1,6-bisphosphate (R13203, EC 2.7.1.56). Catalysed by 1-phosphofructokinase: Tsac_0348.
- D-Mannose <=> D-Mannose 6-phosphate. Protein N(pi)-phospho-L-histidine + D-Mannose <=> Protein histidine + D-Mannose 6-phosphate (R02630, EC 2.7.1.191). Catalysed by mannose PTS system EIIA component: Tsac_2506.
- D-Fructose <=> D-Fructose 1-phosphate. Protein N(pi)-phospho-L-histidine + D-Fructose <=> Protein histidine + D-Fructose 1-phosphate (R03232, EC 2.7.1.202). Catalysed by fructose PTS system EIIA component: Tsac_0970; fructose PTS system EIIBC or EIIC component: Tsac_0346, Tsac_0971.
- beta-D-Glucose <=> beta-D-Glucose 6-phosphate. ATP + beta-D-Glucose <=> ADP + beta-D-Glucose 6-phosphate (R01600, EC 2.7.1.2). Catalysed by glucokinase: Tsac_0634, Tsac_1255, Tsac_2297.
- alpha-D-Glucose <=> Dextrin. Dextrin + H2O <=> D-Glucose + Dextrin (R01791, EC 3.2.1.3). Catalysed by glucoamylase: Tsac_1365.
- alpha-D-Glucose 6-phosphate <=> alpha-D-Glucose. Protein N(pi)-phospho-L-histidine + D-Glucose <=> Protein histidine + alpha-D-Glucose 6-phosphate (R02738, EC 2.7.1.199). Catalysed by sugar PTS system EIIA component: Tsac_0031, Tsac_0108.
- CTP <=> CMP. CTP + H2O <=> CMP + Diphosphate (R00515, EC 3.6.1.-). Catalysed by nucleoside triphosphate pyrophosphatase: Tsac_2124.
- CMP <=> Cytidine. CMP + H2O <=> Cytidine + Orthophosphate (R00511, EC 3.1.3.5). Catalysed by 5'/3'-nucleotidase: Tsac_1882; 2',3'-cyclic-nucleotide 2'-phosphodiesterase / 3'-nucleotidase / 5'-nucleotidase: Tsac_0104.
- Cytidine <=> Uridine. Cytidine + H2O <=> Uridine + Ammonia (R01878, EC 3.5.4.5). Catalysed by cytidine deaminase: Tsac_0037.
- Cytidine <=> Cytosine. Cytidine + Orthophosphate <=> Cytosine + alpha-D-Ribose 1-phosphate (R02296, EC 2.4.2.2). Catalysed by pyrimidine-nucleoside phosphorylase: Tsac_0035.
- CMP <=> Cytidine. ATP + Cytidine <=> ADP + CMP (R00513, EC 2.7.1.48). Catalysed by uridine kinase: Tsac_2501.
- CMP <=> Cytidine. UTP + Cytidine <=> UDP + CMP (R00516). Catalysed by uridine kinase: Tsac_2501.
- CMP <=> Cytidine. GTP + Cytidine <=> GDP + CMP (R00517, EC 2.7.1.48). Catalysed by uridine kinase: Tsac_2501.
- CMP <=> Cytidine. dATP + Cytidine <=> dADP + CMP (R01548). Catalysed by uridine kinase: Tsac_2501.
- CMP <=> Cytidine. dGTP + Cytidine <=> dGDP + CMP (R02091). Catalysed by uridine kinase: Tsac_2501.
- CMP <=> Cytidine. dCTP + Cytidine <=> dCDP + CMP (R02371). Catalysed by uridine kinase: Tsac_2501.
- CMP <=> Cytidine. dUTP + Cytidine <=> dUDP + CMP (R02372). Catalysed by uridine kinase: Tsac_2501.
- CDP <=> CMP. ATP + CMP <=> ADP + CDP (R00512, EC 2.7.4.25). Catalysed by CMP/dCMP kinase: Tsac_1877.
- dUDP <=> dUMP. ATP + dUMP <=> ADP + dUDP (R02098, EC 2.7.4.9). Catalysed by dTMP kinase: Tsac_0637.
- dUMP <=> dCMP. dCMP + H2O <=> dUMP + Ammonia (R01663, EC 3.5.4.12). Catalysed by dCMP deaminase: Tsac_0315.
- dUTP <=> UTP. UTP + Formate <=> dUTP + CO2 + H2O (R11635, EC 1.1.98.6). Catalysed by ribonucleoside-triphosphate reductase (formate): Tsac_2335.
- CTP <=> dCTP. CTP + Formate <=> dCTP + CO2 + H2O (R11636, EC 1.1.98.6). Catalysed by ribonucleoside-triphosphate reductase (formate): Tsac_2335.
- Glutaconyl-1-CoA <=> Crotonoyl-CoA. Glutaconyl-1-CoA <=> Crotonoyl-CoA + CO2 (R03028, EC 1.3.8.6, 7.2.4.5). Catalysed by carboxybiotin decarboxylase: Tsac_2164.
- L-Serine <=> Dehydroalanine. L-Serine <=> Dehydroalanine + H2O (R00590, EC 4.3.1.17). Catalysed by L-serine dehydratase: Tsac_1614, Tsac_1615.
- L-Serine <=> 5,10-Methylenetetrahydromethanopterin. L-Serine + 5,6,7,8-Tetrahydromethanopterin <=> 5,10-Methylenetetrahydromethanopterin + Glycine + H2O (R09099, EC 2.1.2.1). Catalysed by glycine hydroxymethyltransferase: Tsac_1185.
- Hydroxyproline <=> L-1-Pyrroline-3-hydroxy-5-carboxylate. Hydroxyproline + NAD+ <=> L-1-Pyrroline-3-hydroxy-5-carboxylate + NADH + H+ (R03291, EC 1.5.1.2). Catalysed by pyrroline-5-carboxylate reductase: Tsac_1865.
- Hydroxyproline <=> L-1-Pyrroline-3-hydroxy-5-carboxylate. Hydroxyproline + NADP+ <=> L-1-Pyrroline-3-hydroxy-5-carboxylate + NADPH + H+ (R03293, EC 1.5.1.2). Catalysed by pyrroline-5-carboxylate reductase: Tsac_1865.
- alpha-D-Ribose 1-phosphate <=> D-Ribose 5-phosphate (R01057, EC 5.4.2.2, 5.4.2.7). Catalysed by phosphopentomutase: Tsac_0036; phosphomannomutase / phosphoglucomutase: Tsac_1474.
- UMP <=> UTP. UTP + H2O <=> UMP + Diphosphate (R00662, EC 3.6.1.-). Catalysed by nucleoside triphosphate pyrophosphatase: Tsac_2124.
- UMP <=> Uridine. UMP + H2O <=> Uridine + Orthophosphate (R00963, EC 3.1.3.5). Catalysed by 5'/3'-nucleotidase: Tsac_1882; 2',3'-cyclic-nucleotide 2'-phosphodiesterase / 3'-nucleotidase / 5'-nucleotidase: Tsac_0104.
- UMP <=> Uracil. UMP + Diphosphate <=> Uracil + 5-Phospho-alpha-D-ribose 1-diphosphate (R00966, EC 2.4.2.9). Catalysed by uracil phosphoribosyltransferase: Tsac_0316; pyrimidine operon attenuation protein / uracil phosphoribosyltransferase: Tsac_1701.
- UMP <=> Uridine. UTP + Uridine <=> UDP + UMP (R00967). Catalysed by uridine kinase: Tsac_2501.
- UMP <=> Uridine. GTP + Uridine <=> GDP + UMP (R00968, EC 2.7.1.48). Catalysed by uridine kinase: Tsac_2501.
- UMP <=> Uridine. ITP + Uridine <=> IDP + UMP (R00970). Catalysed by uridine kinase: Tsac_2501.
- UMP <=> Uridine. dGTP + Uridine <=> dGDP + UMP (R01880). Catalysed by uridine kinase: Tsac_2501.
- UMP <=> Uridine. dTTP + Uridine <=> dTDP + UMP (R02097). Catalysed by uridine kinase: Tsac_2501.
- UMP <=> Uridine. dCTP + Uridine <=> dCDP + UMP (R02327). Catalysed by uridine kinase: Tsac_2501.
- UMP <=> Uridine. dUTP + Uridine <=> dUDP + UMP (R02332). Catalysed by uridine kinase: Tsac_2501.
- Thiamin diphosphate <=> Thiamin monophosphate. Thiamin diphosphate + H2O <=> Thiamin monophosphate + Orthophosphate (R00615, EC 3.6.1.-). Catalysed by ribosome biogenesis GTPase / thiamine phosphate phosphatase: Tsac_1727.
- Thiamin diphosphate <=> Thiamin triphosphate. Thiamin diphosphate + ADP <=> Thiamin triphosphate + AMP (R11319, EC 2.7.4.3). Catalysed by adenylate kinase: Tsac_1032.
- D-Tagaturonate <=> D-Fructuronate (R11624, EC 5.1.2.7). Catalysed by tagaturonate epimerase: Tsac_0157.
- meso-2,6-Diaminoheptanedioate <=> UDP-N-acetylmuramoyl-L-alanyl-gamma-D-glutamyl-meso-2,6-diaminopimelate. ATP + UDP-N-acetylmuramoyl-L-alanyl-D-glutamate + meso-2,6-Diaminoheptanedioate <=> ADP + Orthophosphate + UDP-N-acetylmuramoyl-L-alanyl-gamma-D-glutamyl-meso-2,6-diaminopimelate (R02788, EC 6.3.2.13). Catalysed by UDP-N-acetylmuramoyl-L-alanyl-D-glutamate--2,6-diaminopimelate ligase: Tsac_1564.
- UDP-N-acetylmuramoyl-L-alanyl-gamma-D-glutamyl-meso-2,6-diaminopimelate <=> UDP-N-acetylmuramoyl-L-alanyl-D-glutamyl-6-carboxy-L-lysyl-D-alanyl-D-alanine. ATP + UDP-N-acetylmuramoyl-L-alanyl-gamma-D-glutamyl-meso-2,6-diaminopimelate + D-Alanyl-D-alanine <=> ADP + Orthophosphate + UDP-N-acetylmuramoyl-L-alanyl-D-glutamyl-6-carboxy-L-lysyl-D-alanyl-D-alanine (R04617, EC 6.3.2.10). Catalysed by UDP-N-acetylmuramoyl-tripeptide--D-alanyl-D-alanine ligase: Tsac_1565.
- UDP-N-acetylmuramoyl-L-alanyl-D-glutamyl-6-carboxy-L-lysyl-D-alanyl-D-alanine <=> Undecaprenyl-diphospho-N-acetylmuramoyl-L-alanyl-D-glutamyl-meso-2,6-diaminopimeloyl-D-alanyl-D-alanine. UDP-N-acetylmuramoyl-L-alanyl-D-glutamyl-6-carboxy-L-lysyl-D-alanyl-D-alanine + di-trans,poly-cis-Undecaprenyl phosphate <=> UMP + Undecaprenyl-diphospho-N-acetylmuramoyl-L-alanyl-D-glutamyl-meso-2,6-diaminopimeloyl-D-alanyl-D-alanine (R05630, EC 2.7.8.13). Catalysed by phospho-N-acetylmuramoyl-pentapeptide-transferase: Tsac_1566.
- Undecaprenyl-diphospho-N-acetylmuramoyl-L-alanyl-D-glutamyl-meso-2,6-diaminopimeloyl-D-alanyl-D-alanine <=> Undecaprenyl-diphospho-N-acetylmuramoyl-(N-acetylglucosamine)-L-alanyl-D-glutamyl-meso-2,6-diaminopimeloyl-D-alanyl-D-alanine. Undecaprenyl-diphospho-N-acetylmuramoyl-L-alanyl-D-glutamyl-meso-2,6-diaminopimeloyl-D-alanyl-D-alanine + UDP-N-acetyl-alpha-D-glucosamine <=> Undecaprenyl-diphospho-N-acetylmuramoyl-(N-acetylglucosamine)-L-alanyl-D-glutamyl-meso-2,6-diaminopimeloyl-D-alanyl-D-alanine + UDP (R05032, EC 2.4.1.227). Catalysed by UDP-N-acetylglucosamine--N-acetylmuramyl-(pentapeptide) pyrophosphoryl-undecaprenol N-acetylglucosamine transferase: Tsac_1569.
- Sucrose <=> D-Glucose + D-Fructose. Sucrose + H2O <=> D-Fructose + D-Glucose (R00801, EC 3.2.1.20). Catalysed by alpha-glucosidase: Tsac_0764.
- alpha,alpha-Trehalose <=> D-Glucose. alpha,alpha-Trehalose + Orthophosphate <=> D-Glucose + beta-D-Glucose 1-phosphate (R02727, EC 2.4.1.64). Catalysed by alpha,alpha-trehalose phosphorylase: Tsac_1516.
- Cellobiose <=> D-Glucose. Cellobiose + H2O <=> 2 D-Glucose (R00306, EC 3.2.1.21). Catalysed by beta-glucosidase: Tsac_0339, Tsac_2208.
- Cellulose <=> Cellodextrin. Cellulose + H2O <=> Cellulose + Cellodextrin (R11307, EC 3.2.1.4). Catalysed by endoglucanase: Tsac_0338, Tsac_2253, Tsac_2327.
- Cellodextrin <=> Cellobiose. Cellodextrin + (n-2) H2O <=> (n-2) D-Glucose + Cellobiose (R02887, EC 3.2.1.21). Catalysed by beta-glucosidase: Tsac_0339, Tsac_2208.
- Cellodextrin <=> Cellobiose (R11308, EC 3.2.1.4). Catalysed by endoglucanase: Tsac_0338, Tsac_2253, Tsac_2327.
- beta-D-Glucoside <=> D-Glucose. beta-D-Glucoside + H2O <=> D-Glucose + ROH (R03527, EC 3.2.1.21). Catalysed by beta-glucosidase: Tsac_0339, Tsac_2208.
- L-Xylulose <=> L-Xylulose 1-phosphate. ATP + L-Xylulose <=> ADP + L-Xylulose 1-phosphate (R01902, EC 2.7.1.5). Catalysed by rhamnulokinase: Tsac_0208.
- L-Arabinose <=> L-Ribulose (R01761, EC 5.3.1.4). Catalysed by L-arabinose isomerase: Tsac_1283.
- (Indol-3-yl)acetamide <=> Indole-3-acetate. (Indol-3-yl)acetamide + H2O <=> Indole-3-acetate + Ammonia (R03096, EC 3.5.1.4). Catalysed by amidase: Tsac_2260.
- Formylanthranilate <=> Anthranilate. Formylanthranilate + H2O <=> Formate + Anthranilate (R00988, EC 3.5.1.9). Catalysed by arylformamidase: Tsac_1611.
- Nicotinate D-ribonucleotide <=> Nicotinate. Nicotinate D-ribonucleotide + Diphosphate + ADP + Orthophosphate <=> Nicotinate + 5-Phospho-alpha-D-ribose 1-diphosphate + ATP + H2O + H+ (R01724, EC 6.3.4.21). Catalysed by nicotinate phosphoribosyltransferase: Tsac_2141.
- Nicotinate D-ribonucleotide <=> Nicotinate D-ribonucleoside. Nicotinate D-ribonucleotide + H2O <=> Nicotinate D-ribonucleoside + Orthophosphate (R03346, EC 3.1.3.5). Catalysed by 5'/3'-nucleotidase: Tsac_1882; 2',3'-cyclic-nucleotide 2'-phosphodiesterase / 3'-nucleotidase / 5'-nucleotidase: Tsac_0104.
- Nicotinate D-ribonucleoside <=> Nicotinate. Nicotinate D-ribonucleoside + Orthophosphate <=> Nicotinate + alpha-D-Ribose 1-phosphate + H+ (R02295, EC 2.4.2.1). Catalysed by purine-nucleoside phosphorylase: Tsac_2472.
- NAD+ <=> NADP+. ATP + NAD+ <=> ADP + NADP+ (R00104, EC 2.7.1.23). Catalysed by NAD+ kinase: Tsac_1921.
- NAD+ <=> Nicotinamide. NAD+ + Histone N6-acetyl-L-lysine + H2O <=> Nicotinamide + Histone-L-lysine + O-Acetyl-ADP-ribose + H+ (R10633, EC 2.3.1.286). Catalysed by NAD-dependent protein deacetylase/lipoamidase: Tsac_2458.
- NAD+ <=> Nicotinamide. NAD+ + Protein N6-acetyl-L-lysine + H2O <=> Nicotinamide + Protein lysine + O-Acetyl-ADP-ribose + H+ (R10634, EC 2.3.1.286). Catalysed by NAD-dependent protein deacetylase/lipoamidase: Tsac_2458.
- dGDP <=> dGTP. dGTP + Pyruvate <=> dGDP + Phosphoenolpyruvate (R01858, EC 2.7.1.40). Catalysed by pyruvate kinase: Tsac_1363.
- dGDP <=> dGMP. ATP + dGMP <=> ADP + dGDP (R02090, EC 2.7.4.8). Catalysed by guanylate kinase: Tsac_1715.
- dCDP <=> dCMP. ATP + dCMP <=> ADP + dCDP (R01665, EC 2.7.4.25). Catalysed by CMP/dCMP kinase: Tsac_1877.
- 4-Methyl-2-oxopentanoate <=> L-Leucine. L-Leucine + H2O + NAD+ <=> 4-Methyl-2-oxopentanoate + Ammonia + NADH + H+ (R01088, EC 1.4.1.9). Catalysed by leucine dehydrogenase: Tsac_2182.
- 1,4-beta-D-Mannan <=> D-Mannose. 1,4-beta-D-Mannan + (n-1) H2O <=> n D-Mannose (R01332, EC 3.2.1.78). Catalysed by mannan endo-1,4-beta-mannosidase: Tsac_0691, Tsac_1166.
- L-Alanine <=> Pyruvate. L-Alanine + NAD+ + H2O <=> Pyruvate + Ammonia + NADH + H+ (R00396, EC 1.4.1.1). Catalysed by alanine dehydrogenase: Tsac_2175, Tsac_2232.
- L-Alanine <=> D-Alanine (R00401, EC 5.1.1.1). Catalysed by alanine racemase: Tsac_1140.
- L-Citrulline <=> L-Arginine. L-Arginine + H2O <=> L-Citrulline + Ammonia (R00552, EC 3.5.3.6). Catalysed by arginine deiminase: Tsac_0645, Tsac_0767.
- 4-Guanidinobutanamide <=> 4-Guanidinobutanoate. 4-Guanidinobutanamide + H2O <=> 4-Guanidinobutanoate + Ammonia (R03180, EC 3.5.1.4). Catalysed by amidase: Tsac_2260.
- Indole <=> L-Tryptophan. L-Serine + Indole <=> L-Tryptophan + H2O (R00674, EC 4.2.1.20). Catalysed by tryptophan synthase alpha chain: Tsac_2009; tryptophan synthase beta chain: Tsac_2010.
- D-Gluconic acid <=> 6-Phospho-D-gluconate. ATP + D-Gluconic acid <=> ADP + 6-Phospho-D-gluconate (R01737, EC 2.7.1.12). Catalysed by gluconokinase: Tsac_0155.
- 2-Dehydro-3-deoxy-D-gluconate <=> (4S)-4,6-Dihydroxy-2,5-dioxohexanoate. 2-Dehydro-3-deoxy-D-gluconate + NAD+ <=> (4S)-4,6-Dihydroxy-2,5-dioxohexanoate + NADH + H+ (R01542, EC 1.1.1.127). Catalysed by 2-dehydro-3-deoxy-D-gluconate 5-dehydrogenase: Tsac_0143.
- O-Phospho-L-serine <=> L-Cysteine. O-Phospho-L-serine + Hydrogen sulfide <=> L-Cysteine + Orthophosphate (R07274, EC 2.5.1.47). Catalysed by cysteine synthase: Tsac_1318.
- Thymine <=> Thymidine. Thymidine + Orthophosphate <=> Thymine + 2-Deoxy-D-ribose 1-phosphate (R01570, EC 2.4.2.2). Catalysed by pyrimidine-nucleoside phosphorylase: Tsac_0035.
- Thymidine <=> dTMP. ATP + Thymidine <=> ADP + dTMP (R01567, EC 2.7.1.21). Catalysed by thymidine kinase: Tsac_0324.

The pathway described above: Metabolic pathways - Thermoanaerobacterium saccharolyticum
KEGG pathway tsh01100
